Gut microbiome atlas model msp_0128: Glyoxylate and dicarboxylate metabolism
Organism: Butyricimonas virosa (metagenomic species pangenome msp_0128)
5 reactions.
The model file names no subsystems; reactions are grouped by the subsystem or pathway that their identifiers have in BiGG, VMH, KEGG or MetaCyc, so a group may be only a fragment of its pathway.

1. hydrogen-peroxide:hydrogen-peroxide oxidoreductase (rxn00006), EC 1.11.1.6
   2 H2O2 → 2 H2O + O2  (cytosol)

2. glycine synthase (rxn00908), EC 2.1.2.10
   NAD + Glycine + Tetrahydrofolate ⇌ NADH + CO2 + NH3 + 5-10-Methylenetetrahydrofolate  (cytosol)

3. 2-Phosphoglycolate phosphohydrolase (rxn00980), EC 3.1.3.18
   H2O + 2-Phosphoglycolate → Phosphate + H+ + Glycolate  (cytosol)

4. (S)-2-Hydroxy-acid:oxygen 2-oxidoreductase (rxn00333), EC 1.1.3.15
   O2 + Glycolate → H2O2 + Glyoxalate  (cytosol)

5. Glycolate:NAD+ oxidoreductase (rxn00512), EC 1.1.1.26, 1.1.1.29
   NADH + Glyoxalate + H+ → NAD + Glycolate  (cytosol)